MEint1719_SEED_model (celawson87/reverseEcology): Pyruvate metabolism
Organism: an organism or community that the file does not name
5 reactions and 5 genes.
The model file names no subsystems; reactions are grouped by the subsystem or pathway that their identifiers have in BiGG, VMH, KEGG or MetaCyc, so a group may be only a fragment of its pathway.

reaction | equation | compartment | EC | gene rule | PMID
S Lactoylglutathione methylglyoxal lyase isomerizing | (R)-S-Lactoylglutathione ⇌ GSH + 2-Oxopropanal | cytosol_0 | 4.4.1.5 | MEint1719_CDS_2412 | -
S-(2-Hydroxyacyl)glutathione hydrolase | H2O + (R)-S-Lactoylglutathione → H+ + GSH + D-Lactate | cytosol_0 | 3.1.2.6 | MEint1719_CDS_3519 | -
(S)-Malate:NADP+ oxidoreductase(oxaloacetate-decarboxylating) | L-Malate + NADP → Pyruvate + CO2 + NADPH | cytosol_0 | 4.1.1.3 | MEint1719_CDS_2813 | -
(S)-Lactate:ferricytochrome-c 2-oxidoreductase | L-Lactate + 2 Cytochrome c3+ ⇌ 2 H+ + Pyruvate + 2 Cytochrome c2+ | cytosol_0 | 1.1.2.3 | MEint1719_CDS_2853 | -
ATP:pyruvate,orthophosphate phosphotransferase | H+ + ATP + Pyruvate + Phosphate ⇌ AMP + PPi + Phosphoenolpyruvate | cytosol_0 | 2.7.9.1 | MEint1719_CDS_2458 | -

Genes: MEint1719_CDS_2412, MEint1719_CDS_3519, MEint1719_CDS_2813, MEint1719_CDS_2853, MEint1719_CDS_2458